Pathway: Purine metabolism - Arthrobacter sp. Rue61a
KEGG pathway arr00230
Organism: Arthrobacter sp. Rue61a (Prokaryotes > Bacteria > Actinomycetota > Arthrobacter)
Derived from the reference map by orthology, which does not show that the pathway is active here.
Class: Metabolism > Nucleotide metabolism

De novo purine biosynthesis, PRPP + glutamine => IMP (module M00048, complete in this genome):
(1) 5-Phospho-alpha-D-ribose 1-diphosphate + L-Glutamine => 5-Phosphoribosylamine. 5-Phosphoribosylamine + Diphosphate + L-Glutamate <=> L-Glutamine + 5-Phospho-alpha-D-ribose 1-diphosphate + H2O (R01072, EC 2.4.2.14). Catalysed by amidophosphoribosyltransferase: purF (ARUE_c36510).
(2) 5-Phosphoribosylamine => 5'-Phosphoribosylglycinamide. ATP + 5-Phosphoribosylamine + Glycine <=> ADP + Orthophosphate + 5'-Phosphoribosylglycinamide (R04144, EC 6.3.4.13). Catalysed by phosphoribosylamine---glycine ligase: purD (ARUE_c35190).
(3) 5'-Phosphoribosylglycinamide => 5'-Phosphoribosyl-N-formylglycinamide. 10-Formyltetrahydrofolate + 5'-Phosphoribosylglycinamide <=> Tetrahydrofolate + 5'-Phosphoribosyl-N-formylglycinamide (R04325, EC 2.1.2.2). Catalysed by phosphoribosylglycinamide formyltransferase 1: ade (ARUE_c11270).
(4) 5'-Phosphoribosyl-N-formylglycinamide => 2-(Formamido)-N1-(5'-phosphoribosyl)acetamidine. ATP + 5'-Phosphoribosyl-N-formylglycinamide + L-Glutamine + H2O <=> ADP + Orthophosphate + 2-(Formamido)-N1-(5'-phosphoribosyl)acetamidine + L-Glutamate (R04463, EC 6.3.5.3). Catalysed by phosphoribosylformylglycinamidine synthase subunit PurS: purS (ARUE_c05980); phosphoribosylformylglycinamidine synthase subunit PurQ / glutaminase: purQ (ARUE_c05970); phosphoribosylformylglycinamidine synthase subunit PurL: purL (ARUE_c05960).
(5) 2-(Formamido)-N1-(5'-phosphoribosyl)acetamidine => Aminoimidazole ribotide. ATP + 2-(Formamido)-N1-(5'-phosphoribosyl)acetamidine <=> ADP + Orthophosphate + Aminoimidazole ribotide (R04208, EC 6.3.3.1). Catalysed by phosphoribosylformylglycinamidine cyclo-ligase: purM (ARUE_c36520).
(6) Aminoimidazole ribotide => 5-Carboxyamino-1-(5-phospho-D-ribosyl)imidazole. ATP + Aminoimidazole ribotide + HCO3- <=> ADP + Orthophosphate + 5-Carboxyamino-1-(5-phospho-D-ribosyl)imidazole (R07404, EC 6.3.4.18). Catalysed by 5-(carboxyamino)imidazole ribonucleotide synthase: purK (ARUE_c12440).
(7) 5-Carboxyamino-1-(5-phospho-D-ribosyl)imidazole <=> 1-(5-Phospho-D-ribosyl)-5-amino-4-imidazolecarboxylate (R07405, EC 5.4.99.18). Catalysed by 5-(carboxyamino)imidazole ribonucleotide mutase: purE (ARUE_c12430).
(8) 1-(5-Phospho-D-ribosyl)-5-amino-4-imidazolecarboxylate <=> 1-(5'-Phosphoribosyl)-5-amino-4-(N-succinocarboxamide)-imidazole. ATP + 1-(5-Phospho-D-ribosyl)-5-amino-4-imidazolecarboxylate + L-Aspartate <=> ADP + Orthophosphate + 1-(5'-Phosphoribosyl)-5-amino-4-(N-succinocarboxamide)-imidazole (R04591, EC 6.3.2.6). Catalysed by phosphoribosylaminoimidazole-succinocarboxamide synthase: purC (ARUE_c35180).
(9) 1-(5'-Phosphoribosyl)-5-amino-4-(N-succinocarboxamide)-imidazole <=> 1-(5'-Phosphoribosyl)-5-amino-4-imidazolecarboxamide. 1-(5'-Phosphoribosyl)-5-amino-4-(N-succinocarboxamide)-imidazole <=> Fumarate + 1-(5'-Phosphoribosyl)-5-amino-4-imidazolecarboxamide (R04559, EC 4.3.2.2). Catalysed by adenylosuccinate lyase: purB (ARUE_c40410).
(10) 1-(5'-Phosphoribosyl)-5-amino-4-imidazolecarboxamide => 1-(5'-Phosphoribosyl)-5-formamido-4-imidazolecarboxamide. 10-Formyltetrahydrofolate + 1-(5'-Phosphoribosyl)-5-amino-4-imidazolecarboxamide <=> Tetrahydrofolate + 1-(5'-Phosphoribosyl)-5-formamido-4-imidazolecarboxamide (R04560, EC 2.1.2.3). Catalysed by phosphoribosylaminoimidazolecarboxamide formyltransferase / IMP cyclohydrolase: purH (ARUE_c11320).
(11) 1-(5'-Phosphoribosyl)-5-formamido-4-imidazolecarboxamide <=> IMP. IMP + H2O <=> 1-(5'-Phosphoribosyl)-5-formamido-4-imidazolecarboxamide (R01127, EC 3.5.4.10). Catalysed by phosphoribosylaminoimidazolecarboxamide formyltransferase / IMP cyclohydrolase: purH.

Guanine ribonucleotide biosynthesis, IMP => GDP,GTP (module M00050, complete in this genome):
(1) IMP => Xanthosine 5'-phosphate. IMP + NAD+ + H2O <=> Xanthosine 5'-phosphate + NADH + H+ (R01130, EC 1.1.1.205). Catalysed by IMP dehydrogenase: ARUE_c30180, guaB (ARUE_c30200).
(2) Xanthosine 5'-phosphate => GMP. ATP + Xanthosine 5'-phosphate + Ammonia <=> AMP + Diphosphate + GMP (R01230, EC 6.3.5.2). Catalysed by GMP synthase (glutamine-hydrolysing): guaA (ARUE_c30100), ARUE_c35540. Alternatively: ATP + Xanthosine 5'-phosphate + L-Glutamine + H2O <=> AMP + Diphosphate + GMP + L-Glutamate (R01231, EC 6.3.5.2). Catalysed by GMP synthase (glutamine-hydrolysing): guaA, ARUE_c35540.
(3) GMP <=> GDP. ATP + GMP <=> ADP + GDP (R00332, EC 2.7.4.8). Catalysed by guanylate kinase: gmk (ARUE_c24170).
(4) GDP <=> GTP. ATP + GDP <=> ADP + GTP (R00330, EC 2.7.4.6). Catalysed by nucleoside-diphosphate kinase: ndk (ARUE_c25260).

Adenine ribonucleotide biosynthesis, IMP => ADP,ATP (module M00049, complete in this genome):
(1) IMP => N6-(1,2-Dicarboxyethyl)-AMP. GTP + IMP + L-Aspartate <=> GDP + Orthophosphate + N6-(1,2-Dicarboxyethyl)-AMP (R01135, EC 6.3.4.4). Catalysed by adenylosuccinate synthase: purA (ARUE_c05310).
(2) N6-(1,2-Dicarboxyethyl)-AMP => AMP. N6-(1,2-Dicarboxyethyl)-AMP <=> Fumarate + AMP (R01083, EC 4.3.2.2). Catalysed by adenylosuccinate lyase: purB.
(3) AMP <=> ADP. ATP + AMP <=> 2 ADP (R00127, EC 2.7.4.3). Catalysed by adenylate kinase: ARUE_113p00150, adk1 (ARUE_c30770), adk2 (ARUE_c35630).
(4) ADP <=> ATP. ATP + NDP <=> ADP + Nucleoside triphosphate (R00331, EC 2.7.4.6). Catalysed by nucleoside-diphosphate kinase: ndk.

Deoxyribonucleotide biosynthesis, ADP/GDP/CDP/UDP => dATP/dGTP/dCTP/dUTP (module M00053, complete in this genome):
(1) ADP => dADP. dADP + Thioredoxin disulfide + H2O <=> Thioredoxin + ADP (R02017, EC 1.17.4.1). Catalysed by ribonucleoside-diphosphate reductase alpha chain: nrdE (ARUE_c24940); ribonucleoside-diphosphate reductase beta chain: nrdF (ARUE_c24930).
(2) dADP <=> dATP. ATP + dADP <=> ADP + dATP (R01137, EC 2.7.4.6). Catalysed by nucleoside-diphosphate kinase: ndk.
(3) New starting compound: GDP => dGDP. dGDP + Thioredoxin disulfide + H2O <=> GDP + Thioredoxin (R02019, EC 1.17.4.1). Catalysed by ribonucleoside-diphosphate reductase alpha chain: nrdE; ribonucleoside-diphosphate reductase beta chain: nrdF.
(4) dGDP <=> dGTP. ATP + dGDP <=> ADP + dGTP (R01857, EC 2.7.4.6). Catalysed by nucleoside-diphosphate kinase: ndk.
(5) New starting compound: CDP => dCDP. dCDP + Thioredoxin disulfide + H2O <=> Thioredoxin + CDP (R02024, EC 1.17.4.1). Catalysed by ribonucleoside-diphosphate reductase alpha chain: nrdE; ribonucleoside-diphosphate reductase beta chain: nrdF.
(6) dCDP => dCTP. ATP + dCDP <=> ADP + dCTP (R02326, EC 2.7.4.6). Catalysed by nucleoside-diphosphate kinase: ndk.
(7) New starting compound: UDP => dUDP. dUDP + Thioredoxin disulfide + H2O <=> Thioredoxin + UDP (R02018, EC 1.17.4.1). Catalysed by ribonucleoside-diphosphate reductase alpha chain: nrdE; ribonucleoside-diphosphate reductase beta chain: nrdF.
(8) dUDP => dUTP. ATP + dUDP <=> ADP + dUTP (R02331, EC 2.7.4.6). Catalysed by nucleoside-diphosphate kinase: ndk.

Purine degradation, xanthine => urea (module M00546, partly present):
(1) Xanthine => Urate. Reaction R02103 or R02107. No gene is listed for this step.
(2) Urate => 5-Hydroxyisourate. Urate + Oxygen + H2O <=> 5-Hydroxyisourate + Hydrogen peroxide (R02106, EC 1.7.3.3). Catalysed by urate oxidase: uox (ARUE_c35390).
(3) 5-Hydroxyisourate => 5-Hydroxy-2-oxo-4-ureido-2,5-dihydro-1H-imidazole-5-carboxylate. 5-Hydroxyisourate + H2O <=> 5-Hydroxy-2-oxo-4-ureido-2,5-dihydro-1H-imidazole-5-carboxylate (R06601, EC 3.5.2.17). Catalysed by 5-hydroxyisourate hydrolase: ARUE_c36490.
(4) 5-Hydroxy-2-oxo-4-ureido-2,5-dihydro-1H-imidazole-5-carboxylate => (S)-Allantoin. 5-Hydroxy-2-oxo-4-ureido-2,5-dihydro-1H-imidazole-5-carboxylate <=> (S)-Allantoin + CO2 (R06604, EC 4.1.1.97). Catalysed by 2-oxo-4-hydroxy-4-carboxy-5-ureidoimidazoline decarboxylase: ARUE_c36480.
(5) (S)-Allantoin <=> Allantoate. (S)-Allantoin + H2O <=> Allantoate (R02425, EC 3.5.2.5). Catalysed by allantoinase: allB (ARUE_c36360).
(6) Allantoate <=> Urea. Reaction R02422. No gene is listed for this step.

Adenine ribonucleotide degradation, AMP => Urate (module M00958, partly present):
(1) AMP => IMP. Reaction R00181. No gene is listed for this step.
(2) IMP => Inosine. IMP + H2O <=> Inosine + Orthophosphate (R01126, EC 3.1.3.5). Catalysed by 5'-nucleotidase: yhcR (ARUE_c07940); 5'-nucleotidase: nagD (ARUE_c05200).
(3) From the substrate of step 1: AMP => Adenosine. AMP + H2O <=> Adenosine + Orthophosphate (R00183, EC 3.1.3.5). Catalysed by 5'-nucleotidase: yhcR; 5'-nucleotidase: nagD.
(4) Adenosine => Inosine. Adenosine + H2O <=> Inosine + Ammonia (R01560, EC 3.5.4.4). Catalysed by adenosine deaminase: add2 (ARUE_c11970); purine-nucleoside/S-methyl-5'-thioadenosine phosphorylase / adenosine deaminase: ARUE_c16250.
(5) Inosine <=> Hypoxanthine. Inosine + Orthophosphate <=> Hypoxanthine + alpha-D-Ribose 1-phosphate (R01863, EC 2.4.2.1). Catalysed by purine-nucleoside phosphorylase: punA (ARUE_c13180); purine-nucleoside/S-methyl-5'-thioadenosine phosphorylase / adenosine deaminase: ARUE_c16250; purine/pyrimidine-nucleoside phosphorylase: ARUE_c19100.
(6) Hypoxanthine => Xanthine. Reaction R01768 or R01769. No gene is listed for this step.
(7) Xanthine => Urate. Reaction R02103 or R02107. No gene is listed for this step.

Guanine ribonucleotide degradation, GMP => Urate (module M00959, partly present):
(1) GMP => Guanosine. GMP + H2O <=> Guanosine + Orthophosphate (R01227, EC 3.1.3.5). Catalysed by 5'-nucleotidase: yhcR; 5'-nucleotidase: nagD.
(2) Guanosine <=> Guanine. Guanosine + Orthophosphate <=> Guanine + alpha-D-Ribose 1-phosphate (R02147, EC 2.4.2.1). Catalysed by purine-nucleoside phosphorylase: punA; purine-nucleoside/S-methyl-5'-thioadenosine phosphorylase / adenosine deaminase: ARUE_c16250; purine/pyrimidine-nucleoside phosphorylase: ARUE_c19100.
(3) Guanine => Xanthine. Guanine + H2O <=> Xanthine + Ammonia (R01676, EC 3.5.4.3). Catalysed by guanine deaminase: guaD1 (ARUE_c14750), guaD2 (ARUE_c35340).
(4) Xanthine => Urate. Reaction R02103 or R02107. No gene is listed for this step.

Further reactions:
* D-Ribose 5-phosphate => 5-Phospho-alpha-D-ribose 1-diphosphate. ATP + D-Ribose 5-phosphate <=> AMP + 5-Phospho-alpha-D-ribose 1-diphosphate (R01049, EC 2.7.6.1). Catalysed by ribose-phosphate pyrophosphokinase: prs (ARUE_c12810).
* Adenine => Hypoxanthine. Adenine + H2O <=> Hypoxanthine + Ammonia (R01244, EC 3.5.4.2). Catalysed by adenine deaminase: add1 (ARUE_c10690).
* Hypoxanthine => IMP. IMP + Diphosphate <=> Hypoxanthine + 5-Phospho-alpha-D-ribose 1-diphosphate (R01132, EC 2.4.2.8). Catalysed by hypoxanthine phosphoribosyltransferase: hpt (ARUE_c01320).
* Adenine <=> Deoxyadenosine. Deoxyadenosine + Orthophosphate <=> Adenine + 2-Deoxy-D-ribose 1-phosphate (R02557, EC 2.4.2.1). Catalysed by purine-nucleoside phosphorylase: punA.
* dAMP <=> dADP. ATP + dAMP <=> ADP + dADP (R01547, EC 2.7.4.3). Catalysed by adenylate kinase: ARUE_113p00150, adk1, adk2.
* dAMP <=> Deoxyadenosine. dAMP + H2O <=> Deoxyadenosine + Orthophosphate (R02088, EC 3.1.3.5). Catalysed by 5'-nucleotidase: yhcR; 5'-nucleotidase: nagD.
* Deoxyadenosine => Deoxyinosine. Deoxyadenosine + H2O <=> Deoxyinosine + Ammonia (R02556, EC 3.5.4.4). Catalysed by adenosine deaminase: add2.
* Deoxyinosine <=> Hypoxanthine. Deoxyinosine + Orthophosphate <=> Hypoxanthine + 2-Deoxy-D-ribose 1-phosphate (R02748, EC 2.4.2.1). Catalysed by purine-nucleoside phosphorylase: punA.
* Inosine => Hypoxanthine. Inosine + H2O <=> Hypoxanthine + D-Ribose (R01770, EC 3.2.2.2). Catalysed by inosine/uridine nucleosidase: ARUE_c37820.
* Adenosine <=> Adenine. Adenosine + Orthophosphate <=> Adenine + alpha-D-Ribose 1-phosphate (R01561, EC 2.4.2.1). Catalysed by purine-nucleoside phosphorylase: punA; purine-nucleoside/S-methyl-5'-thioadenosine phosphorylase / adenosine deaminase: ARUE_c16250; purine/pyrimidine-nucleoside phosphorylase: ARUE_c19100.
* Xanthine => Xanthosine 5'-phosphate. Xanthosine 5'-phosphate + Diphosphate <=> Xanthine + 5-Phospho-alpha-D-ribose 1-diphosphate (R02142, EC 2.4.2.8). Catalysed by hypoxanthine phosphoribosyltransferase: hpt.
* Xanthosine 5'-phosphate => Xanthosine. Xanthosine 5'-phosphate + H2O <=> Xanthosine + Orthophosphate (R02719, EC 3.1.3.5). Catalysed by 5'-nucleotidase: yhcR; 5'-nucleotidase: nagD.
* Xanthosine <=> Xanthine. Xanthosine + Orthophosphate <=> Xanthine + alpha-D-Ribose 1-phosphate (R02297, EC 2.4.2.1). Catalysed by purine-nucleoside phosphorylase: punA; purine/pyrimidine-nucleoside phosphorylase: ARUE_c19100.
* (S)-Allantoin <=> (R)(-)-Allantoin (R03925, EC 5.1.99.3). Catalysed by allantoin racemase: hyuE (ARUE_c35240).
* (S)-Ureidoglycine => (S)-Ureidoglycolate. (S)-Ureidoglycine + H2O <=> (S)-Ureidoglycolate + Ammonia (R05554, EC 3.5.3.26). Catalysed by (S)-ureidoglycine aminohydrolase: ylbA (ARUE_c35460).
* Urea => HCO3- + Ammonia. Urea + 2 H2O <=> HCO3- + 2 Ammonia (R13420, EC 3.5.1.5). Catalysed by urease subunit alpha: ureC (ARUE_c02100); urease subunit beta: ureB (ARUE_c02090); urease subunit gamma: ureA (ARUE_c02080).
* ADP => P1,P4-Bis(5'-adenosyl)tetraphosphate. ADP + ATP <=> Orthophosphate + P1,P4-Bis(5'-adenosyl)tetraphosphate (R00126, EC 2.7.7.53). Catalysed by ATP adenylyltransferase: ARUE_c24630.
* ATP => 3',5'-Cyclic AMP. ATP <=> 3',5'-Cyclic AMP + Diphosphate (R00089, EC 4.6.1.1). Catalysed by adenylate cyclase: cya (ARUE_c13380).
* 3',5'-Cyclic AMP => AMP. 3',5'-Cyclic AMP + H2O <=> AMP (R00191, EC 3.1.4.53). Catalysed by 3',5'-cyclic-AMP phosphodiesterase: ARUE_c06410, ARUE_c19270.
* Guanine => GMP. GMP + Diphosphate <=> Guanine + 5-Phospho-alpha-D-ribose 1-diphosphate (R01229, EC 2.4.2.8). Catalysed by hypoxanthine phosphoribosyltransferase: hpt.
* dGTP => dGMP. dGTP + H2O <=> dGMP + Diphosphate (R01855, EC 3.6.1.-). Catalysed by XTP/dITP diphosphohydrolase: ARUE_c27240.
* dGMP <=> Deoxyguanosine. dGMP + H2O <=> Deoxyguanosine + Orthophosphate (R01968, EC 3.1.3.5). Catalysed by 5'-nucleotidase: yhcR; 5'-nucleotidase: nagD.
* dGMP <=> dGDP. ATP + dGMP <=> ADP + dGDP (R02090, EC 2.7.4.8). Catalysed by guanylate kinase: gmk.
* N6-Succino-2-amino-2'-deoxyadenylate => dZMP. N6-Succino-2-amino-2'-deoxyadenylate <=> dZMP + Fumarate (R12851, EC 4.3.2.2). Catalysed by adenylosuccinate lyase: purB.
* dZMP => dZDP. dZMP + ATP <=> dZDP + ADP (R12852, EC 2.7.4.8). Catalysed by guanylate kinase: gmk.
* dZDP => dZTP. dZDP + ATP <=> dZTP + ADP (R12853, EC 2.7.4.6). Catalysed by nucleoside-diphosphate kinase: ndk.
* Deoxyguanosine <=> Guanine. Deoxyguanosine + Orthophosphate <=> Guanine + 2-Deoxy-D-ribose 1-phosphate (R01969, EC 2.4.2.1). Catalysed by purine-nucleoside phosphorylase: punA.
* dGTP => Deoxyguanosine. dGTP + H2O <=> Deoxyguanosine + Triphosphate (R01856, EC 3.1.5.1). Catalysed by dGTPase: dgt (ARUE_c14020).
* GTP => Guanosine 3'-diphosphate 5'-triphosphate. ATP + GTP <=> AMP + Guanosine 3'-diphosphate 5'-triphosphate (R00429, EC 2.7.6.5). Catalysed by GTP diphosphokinase / guanosine-3',5'-bis(diphosphate) 3'-diphosphatase: relA (ARUE_c24480); GTP pyrophosphokinase: ARUE_c00560.
* Guanosine 3'-diphosphate 5'-triphosphate <=> Guanosine 3',5'-bis(diphosphate). Guanosine 3'-diphosphate 5'-triphosphate + H2O <=> Guanosine 3',5'-bis(diphosphate) + Orthophosphate (R03409, EC 3.6.1.11, 3.6.1.40). Catalysed by exopolyphosphatase / guanosine-5'-triphosphate,3'-diphosphate pyrophosphatase: aroB1 (ARUE_c12020), ARUE_c34690.
* Guanosine 3',5'-bis(diphosphate) <=> GDP. Guanosine 3',5'-bis(diphosphate) + H2O <=> GDP + Diphosphate (R00336, EC 3.1.7.2). Catalysed by GTP diphosphokinase / guanosine-3',5'-bis(diphosphate) 3'-diphosphatase: relA.
* GTP => 3',5'-Cyclic GMP. GTP <=> 3',5'-Cyclic GMP + Diphosphate (R00434, EC 4.6.1.1). Catalysed by adenylate cyclase: cya.
* IDP <=> ITP. ATP + IDP <=> ADP + ITP (R00722, EC 2.7.4.6). Catalysed by nucleoside-diphosphate kinase: ndk.
* ITP => IMP. ITP + H2O <=> IMP + Diphosphate (R00720, EC 3.6.1.66). Catalysed by XTP/dITP diphosphohydrolase: ARUE_c27240.
* alpha-D-Ribose 1-phosphate <=> D-Ribose 5-phosphate (R01057, EC 5.4.2.2). Catalysed by phosphoglucomutase: celB (ARUE_c00920).
* XTP => Xanthosine 5'-phosphate. XTP + H2O <=> Xanthosine 5'-phosphate + Diphosphate (R02720, EC 3.6.1.66). Catalysed by XTP/dITP diphosphohydrolase: ARUE_c27240.
* dIDP <=> dITP. ATP + dIDP <=> ADP + dITP (R03530, EC 2.7.4.6). Catalysed by nucleoside-diphosphate kinase: ndk.
* dITP => 2'-Deoxyinosine 5'-phosphate. dITP + H2O <=> 2'-Deoxyinosine 5'-phosphate + Diphosphate (R03531, EC 3.6.1.66). Catalysed by XTP/dITP diphosphohydrolase: ARUE_c27240.
* Sulfate => Adenylyl sulfate. ATP + Sulfate <=> Diphosphate + Adenylyl sulfate (R00529, EC 2.7.7.4). Catalysed by sulfate adenylyltransferase subunit 1: cysNC (ARUE_c32380); sulfate adenylyltransferase subunit 2: mmcV (ARUE_c32390).
* Adenylyl sulfate => P1,P4-Bis(5'-adenosyl)tetraphosphate. Adenylyl sulfate + ATP <=> Sulfate + P1,P4-Bis(5'-adenosyl)tetraphosphate (R01618, EC 2.7.7.53). Catalysed by ATP adenylyltransferase: ARUE_c24630.

Modules complete in this genome:
* De novo purine biosynthesis, PRPP + glutamine => IMP (M00048)
* Adenine ribonucleotide biosynthesis, IMP => ADP,ATP (M00049)
* Guanine ribonucleotide biosynthesis, IMP => GDP,GTP (M00050)
* Deoxyribonucleotide biosynthesis, ADP/GDP/CDP/UDP => dATP/dGTP/dCTP/dUTP (M00053)
* PRPP biosynthesis, ribose-5P => PRPP (M00005)
